# Cardiolipin Biosynthesis CL(11:0/11:0/14:0/21:0) (PW184213)

Organism: Homo sapiens
Category: Metabolic

## Summary
Cardiolipin (CL) is an important component of the inner mitochondrial membrane where it constitutes about 20% of the total lipid composition. It is essential for the optimal function of numerous enzymes that are involved in mitochondrial energy metabolism (Wikipedia). Cardiolipin biosynthesis occurs mainly in the mitochondria, but there also exists an alternative synthesis route for CDP-diacylglycerol that takes place in the endoplasmic reticulum. This second route may supplement this pathway. All membrane-localized enzymes are coloured dark green in the image. First, dihydroxyacetone phosphate (or glycerone phosphate) from glycolysis is used by the cytosolic enzyme glycerol-3-phosphate dehydrogenase [NAD(+)] to synthesize sn-glycerol 3-phosphate. Second, the mitochondrial outer membrane enzyme glycerol-3-phosphate acyltransferase esterifies an acyl-group to the sn-1 position of sn-glycerol 3-phosphate to form 1-acyl-sn-glycerol 3-phosphate (lysophosphatidic acid or LPA). Third, the enzyme 1-acyl-sn-glycerol-3-phosphate acyltransferase converts LPA into phosphatidic acid (PA or 1,2-diacyl-sn-glycerol 3-phosphate) by esterifying an acyl-group to the sn-2 position of the glycerol backbone. PA is then transferred to the inner mitochondrial membrane to continue cardiolipin synthesis. Fourth, magnesium-dependent phosphatidate cytidylyltransferase catalyzes the conversion of PA into CDP-diacylglycerol. Fifth, CDP-diacylglycerol--glycerol-3-phosphate 3-phosphatidyltransferase synthesizes phosphatidylglycerophosphate (PGP). Sixth, phosphatidylglycerophosphatase and protein-tyrosine phosphatase dephosphorylates PGP to form phosphatidylglycerol (PG). Last, cardiolipin synthase catalyzes the synthesis of cardiolipin by transferring a phosphatidyl group from a second CDP-diacylglycerol to PG. It requires a divalent metal cation cofactor.

## References
PMID 16678169, PMID 21173190, PMID 22409430, PMID 18238778, PMID 16460752